2702.337 (emmamglass/Gardnerella_Pangenome): Propanoate metabolism
Organism: Gardnerella vaginalis
5 reactions and 6 genes.
The model file names no subsystems; reactions are grouped by the subsystem or pathway that their identifiers have in BiGG, VMH, KEGG or MetaCyc, so a group may be only a fragment of its pathway.
Gene identifiers with a prefix, such as gvh:HMPREF9231_0976, appear to be sequence matches in KEGG and can belong to other species.

- Propionate + ATP <=> Propionyl phosphate + ADP in the cytosol. ATP:propanoate phosphotransferase (EC 2.7.2.1, 2.7.2.15), encoded by gvh:HMPREF9231_0976.
- Phosphate + Propionyl-CoA <=> CoA + Propionyl phosphate in the cytosol. PTAALT-RXN (EC 2.3.1.-, 2.3.1.222, 2.3.1.8), encoded by gvh:HMPREF9231_0975.
- 2-Hydroxybutyrate + NAD <=> 2-Oxobutyrate + NADH + H+ in the cytosol. 2-Hydroxybutyrate:NAD+ oxidoreductase (EC 1.1.1.27), encoded by gva:HMPREF0424_0663 or gvg:HMPREF0421_20527.
- CoA + 2-Oxobutyrate <=> Formate + Propionyl-CoA in the cytosol. 2-Oxobutanoate formate lyase (EC 2.3.1.-, 2.3.1.54), encoded by gvg:HMPREF0421_20633.
- 1,2-Propanediol + NAD <=> NADH + H+ + L-Lactaldehyde in the cytosol. Propane-1,2-diol:NAD+ oxidoreductase (EC 1.1.1.77), encoded by gvh:HMPREF9231_0868.

Genes: gvh:HMPREF9231_0976, gva:HMPREF0424_0663, gvg:HMPREF0421_20527, gvh:HMPREF9231_0868, gvg:HMPREF0421_20633, gvh:HMPREF9231_0975